Lactobacillus johnsonii strain LJ0 (Tjmoutinho/Lactobacillus): Geraniol degradation
Organism: Lactobacillus johnsonii
3 reactions and 1 gene.
The model file names no subsystems; reactions are grouped by the subsystem or pathway that their identifiers have in BiGG, VMH, KEGG or MetaCyc, so a group may be only a fragment of its pathway.

1. rxn07875, EC 1.2.1.-, 1.2.1.86
   H2O + NAD + Geranial ⇌ NADH + 2 H+ + Geranic acid  (cytosol)
   Genes: 33959_._304_._peg_._1269

2. rxn07876, EC 1.2.1.-
   H2O + NAD + (R)-(+)-Citronellal ⇌ NADH + 2 H+ + Citronellate  (cytosol)
   Genes: 33959_._304_._peg_._1269

3. rxn07885, EC 1.2.1.-
   H2O + NAD + (S)-(-)-Citronellal ⇌ NADH + 2 H+ + Citronellate  (cytosol)
   Genes: 33959_._304_._peg_._1269